Membrane Lipid Metabolism in an organism or community that the file does not name
Subsystem of ECOR55_model (tsuruubi/ECORMA), a genome-scale metabolic model of an organism or community that the file does not name. It holds 56 reactions and 20 genes.
The model file names no subsystems; reactions are grouped by the subsystem or pathway that their identifiers have in BiGG, VMH, KEGG or MetaCyc, so a group may be only a fragment of its pathway.

reaction | equation | compartment | EC | gene rule | PMID
ACOAD8f: Acyl-CoA dehydrogenase (octadecanoyl-CoA) | FAD + Stearoyl-CoA (n-C18:0CoA) <-> FADH2 + Trans-Octadec-2-enoyl-CoA | cytosol | - | ECOR55_cds_3525 | -
CTECOAI8: 3-cis-2-trans-enoyl-CoA isomerase | Octadecenoyl-CoA (n-C18:1CoA) <-> Trans-Octadec-2-enoyl-CoA | cytosol | 5.3.3.8 | ECOR55_cds_2569 or ECOR55_cds_3658 | -
ECOAH8: 3-hydroxyacyl-CoA dehydratase (3-hydroxyoctadecanoyl-CoA) | (S)-3-Hydroxyoctadecanoyl-CoA <-> H2O + Trans-Octadec-2-enoyl-CoA | cytosol | 4.2.1.134, 4.2.1.17 | ECOR55_cds_0217 or ECOR55_cds_2569 or ECOR55_cds_3658 | -
CTECOAI6: 3-cis-2-trans-enoyl-CoA isomerase | Tetradecenoyl-CoA (n-C14:1CoA) <-> Trans-Tetradec-2-enoyl-CoA | cytosol | 5.3.3.8 | ECOR55_cds_2569 or ECOR55_cds_3658 | -
ACOAD6f: Acyl-CoA dehydrogenase (tetradecanoyl-CoA) | FAD + Tetradecanoyl-CoA (n-C14:0CoA) <-> FADH2 + Trans-Tetradec-2-enoyl-CoA | cytosol | 1.3.3.6, 1.3.8.7, 1.3.8.8, 1.3.8.9, 1.3.99.-, 1.3.99.3 | ECOR55_cds_3525 | -
ECOAH6: 3-hydroxyacyl-CoA dehydratase (3-hydroxytetradecanoyl-CoA) | (S)-3-Hydroxytetradecanoyl-CoA <-> H2O + Trans-Tetradec-2-enoyl-CoA | cytosol | 4.2.1.17, 4.2.1.74 | ECOR55_cds_0217 or ECOR55_cds_2569 or ECOR55_cds_3658 | -
CTECOAI7: 3-cis-2-trans-enoyl-CoA isomerase | Hexadecenoyl-CoA (n-C16:1CoA) <-> Trans-Hexadec-2-enoyl-CoA | cytosol | 5.3.3.8 | ECOR55_cds_2569 or ECOR55_cds_3658 | -
ACOAD7f: Acyl-CoA dehydrogenase (hexadecanoyl-CoA) | FAD + Palmitoyl-CoA (n-C16:0CoA) <-> FADH2 + Trans-Hexadec-2-enoyl-CoA | cytosol | 1.3.3.6, 1.3.8.7, 1.3.8.8, 1.3.8.9, 1.3.99.-, 1.3.99.3 | ECOR55_cds_3525 | -
ECOAH7: 3-hydroxyacyl-CoA dehydratase (3-hydroxyhexadecanoyl-CoA) | (S)-3-Hydroxyhexadecanoyl-CoA <-> H2O + Trans-Hexadec-2-enoyl-CoA | cytosol | 4.2.1.17, 4.2.1.74 | ECOR55_cds_0217 or ECOR55_cds_2569 or ECOR55_cds_3658 | -
HVCD: 3-hydroxyacyl-CoA dehydrogenase (3-hydroxyacyl-CoA dehydrogenase (3-oxovaleryl-CoA)) | 3-Ocopentanoyl-CoA + H+ + NADH <-> 3-Hydroxypentoyl-CoA + NAD+ | cytosol | - | ECOR55_cds_3977 | -
VECOAH: 3-hydroxyacyl-CoA dehydratase (3-hydroxypentanoyl-CoA) | 3-Hydroxypentoyl-CoA <-> H2O + Pent-2-enoyl-CoA | cytosol | - | ECOR55_cds_2569 | -
ACACT10: 3-ketoacyl-CoA thiolase | 3-Oxododecanoyl-CoA + CoA -> Acetyl-CoA + Decanoyl-CoA (n-C10:0CoA) | cytosol | - | ECOR55_cds_0216 or ECOR55_cds_3659 | -
ACACT1r: Acetyl-CoA C-acetyltransferase | 2 Acetyl-CoA <-> Acetoacetyl-CoA + CoA | cytosol | 2.3.1.9 | ECOR55_cds_0216 or ECOR55_cds_0328 or ECOR55_cds_3659 | -
HACD1: 3-hydroxyacyl-CoA dehydrogenase (acetoacetyl-CoA) | Acetoacetyl-CoA + H+ + NADH <-> (S)-3-Hydroxybutanoyl-CoA + NAD+ | cytosol | 1.1.1.35 | ECOR55_cds_0217 or ECOR55_cds_3658 or ECOR55_cds_3977 | -
ECOAH1: 3-hydroxyacyl-CoA dehydratase (3-hydroxybutanoyl-CoA) | (S)-3-Hydroxybutanoyl-CoA <-> Crotonoyl-CoA + H2O | cytosol | 4.2.1.150, 4.2.1.17, 4.2.1.55 | ECOR55_cds_0217 or ECOR55_cds_2569 or ECOR55_cds_3658 | -
ACOAD1fr: Acyl-CoA dehydrogenase (butanoyl-CoA) | Crotonoyl-CoA + FADH2 -> Butanoyl-CoA + FAD | cytosol | - | ECOR55_cds_2165 or ECOR55_cds_2169 or ECOR55_cds_3979 | -
ACACT2r: Acetyl-CoA C-acyltransferase (butanoyl-CoA) (r) | Acetyl-CoA + Butanoyl-CoA <-> 3-Oxohexanoyl-CoA + CoA | cytosol | 2.3.1.16, 2.3.1.9 | ECOR55_cds_0216 or ECOR55_cds_3659 | -
ACACT11: 3-ketoacyl-CoA thiolase | 3-Oxohexanoyl-CoA + CoA -> Acetyl-CoA + Butanoyl-CoA | cytosol | - | ECOR55_cds_0216 or ECOR55_cds_3659 | -
ACACT3r: Acetyl-CoA C-acyltransferase (hexanoyl-CoA) (r) | Acetyl-CoA + Hexanoyl-CoA (n-C6:0CoA) <-> 3-Oxooctanoyl-CoA + CoA | cytosol | 2.3.1.9 | ECOR55_cds_0216 or ECOR55_cds_3659 | -
ACACT8: 3-ketoacyl-CoA thiolase | 3-Oxooctanoyl-CoA + CoA -> Acetyl-CoA + Hexanoyl-CoA (n-C6:0CoA) | cytosol | - | ECOR55_cds_0216 or ECOR55_cds_3659 | -
ACACT4r: Acetyl-CoA C-acyltransferase (octanoyl-CoA) (r) | Acetyl-CoA + Octanoyl-CoA (n-C8:0CoA) <-> 3-Oxodecanoyl-CoA + CoA | cytosol | 2.3.1.16, 2.3.1.9 | ECOR55_cds_0216 or ECOR55_cds_3659 | -
ACACT13: 3-ketoacyl-CoA thiolase | 3-Oxodecanoyl-CoA + CoA -> Acetyl-CoA + Octanoyl-CoA (n-C8:0CoA) | cytosol | - | ECOR55_cds_0216 or ECOR55_cds_3659 | -
ACACT5r: Acetyl-CoA C-acyltransferase (decanoyl-CoA) (r) | Acetyl-CoA + Decanoyl-CoA (n-C10:0CoA) <-> 3-Oxododecanoyl-CoA + CoA | cytosol | 2.3.1.9 | ECOR55_cds_0216 or ECOR55_cds_3659 | -
HACD5: 3-hydroxyacyl-CoA dehydrogenase (3-oxododecanoyl-CoA) | 3-Oxododecanoyl-CoA + H+ + NADH <-> (S)-3-Hydroxydodecanoyl-CoA + NAD+ | cytosol | 1.1.1.211, 1.1.1.35 | ECOR55_cds_0217 or ECOR55_cds_3658 or ECOR55_cds_3977 | -
ECOAH5: 3-hydroxyacyl-CoA dehydratase (3-hydroxydodecanoyl-CoA) | (S)-3-Hydroxydodecanoyl-CoA <-> Trans-Dodec-2-enoyl-CoA + H2O | cytosol | 4.2.1.17, 4.2.1.74 | ECOR55_cds_0217 or ECOR55_cds_2569 or ECOR55_cds_3658 | -
ACOAD5f: Acyl-CoA dehydrogenase (dodecanoyl-CoA) | Dodecanoyl-CoA (n-C12:0CoA) + FAD <-> Trans-Dodec-2-enoyl-CoA + FADH2 | cytosol | 1.3.3.6, 1.3.8.7, 1.3.8.8, 1.3.99.-, 1.3.99.3 | ECOR55_cds_3525 | -
HACD5i: 3-hydroxyacyl-CoA dehydrogenase (3-oxododecanoyl-CoA) | (S)-3-Hydroxydodecanoyl-CoA + NAD+ -> 3-Oxododecanoyl-CoA + H+ + NADH | cytosol | 1.1.1.211, 1.1.1.35 | ECOR55_cds_0217 or ECOR55_cds_3658 | -
ACACT6r: Acetyl-CoA C-acyltransferase (dodecanoyl-CoA) (r) | Acetyl-CoA + Dodecanoyl-CoA (n-C12:0CoA) <-> 3-Oxotetradecanoyl-CoA + CoA | cytosol | 2.3.1.16, 2.3.1.9 | ECOR55_cds_0216 or ECOR55_cds_3659 | -
ACACT9: 3-ketoacyl-CoA thiolase | 3-Oxotetradecanoyl-CoA + CoA -> Acetyl-CoA + Dodecanoyl-CoA (n-C12:0CoA) | cytosol | - | ECOR55_cds_0216 or ECOR55_cds_3659 | -
ACACT7r: Acetyl-CoA C-acyltransferase (tetradecanoyl-CoA) (r) | Acetyl-CoA + Tetradecanoyl-CoA (n-C14:0CoA) <-> 3-Oxohexadecanoyl-CoA + CoA | cytosol | 2.3.1.155, 2.3.1.16, 2.3.1.9 | ECOR55_cds_0216 or ECOR55_cds_3659 | -
ACACT12: 3-ketoacyl-CoA thiolase | 3-Oxohexadecanoyl-CoA + CoA -> Acetyl-CoA + Tetradecanoyl-CoA (n-C14:0CoA) | cytosol | - | ECOR55_cds_0216 or ECOR55_cds_3659 | -
ACACT8r: Acetyl-CoA acyltransferase (hexadecanoyl-CoA), (r) | 3-Oxooctadecanoyl-CoA + CoA <-> Acetyl-CoA + Palmitoyl-CoA (n-C16:0CoA) | cytosol | - | ECOR55_cds_0216 or ECOR55_cds_3659 | -
ACCOAC: Acetyl-CoA carboxylase | Acetyl-CoA + ATP + Bicarbonate -> ADP + H+ + Malonyl CoA + Phosphate | cytosol | 6.4.1.2 | (ECOR55_cds_1280 and ECOR55_cds_3964) or (ECOR55_cds_0241 and ECOR55_cds_1280 and ECOR55_cds_3964) or (ECOR55_cds_0241 and ECOR55_cds_1279 and ECOR55_cds_1280 and ECOR55_cds_3964) | -
MCOATA: Malonyl-CoA-ACP transacylase | Acyl carrier protein + Malonyl CoA <-> CoA + Malonyl-[acyl-carrier protein] | cytosol | 2.3.1.-, 2.3.1.0, 2.3.1.39, 2.3.1.85, 2.3.1.86 | ECOR55_cds_0996 or ECOR55_cds_3980 or (ECOR55_cds_0853 and ECOR55_cds_0855) | -
ACOXT: Acetyl-CoA:oxalate CoA-transferase | Acetyl-CoA + Oxalate <-> Acetate + Oxalyl-CoA | cytosol | - | ECOR55_cds_0197 | -
HACD7: 3-hydroxyacyl-CoA dehydrogenase (3-oxohexadecanoyl-CoA) | 3-Oxohexadecanoyl-CoA + H+ + NADH <-> (S)-3-Hydroxyhexadecanoyl-CoA + NAD+ | cytosol | 1.1.1.211, 1.1.1.35 | ECOR55_cds_0217 or ECOR55_cds_3658 or ECOR55_cds_3977 | -
HACD7i: 3-hydroxyacyl-CoA dehydrogenase (3-oxohexadecanoyl-CoA) | (S)-3-Hydroxyhexadecanoyl-CoA + NAD+ -> 3-Oxohexadecanoyl-CoA + H+ + NADH | cytosol | 1.1.1.211, 1.1.1.35 | ECOR55_cds_0217 or ECOR55_cds_3658 | -
HACD6: 3-hydroxyacyl-CoA dehydrogenase (3-oxotetradecanoyl-CoA) | 3-Oxotetradecanoyl-CoA + H+ + NADH <-> (S)-3-Hydroxytetradecanoyl-CoA + NAD+ | cytosol | 1.1.1.211, 1.1.1.35 | ECOR55_cds_0217 or ECOR55_cds_3658 or ECOR55_cds_3977 | -
HACD6i: 3-hydroxyacyl-CoA dehydrogenase (3-oxotetradecanoyl-CoA) | (S)-3-Hydroxytetradecanoyl-CoA + NAD+ -> 3-Oxotetradecanoyl-CoA + H+ + NADH | cytosol | 1.1.1.211, 1.1.1.35 | ECOR55_cds_0217 or ECOR55_cds_3658 | -
ACOAD3f: Acyl-CoA dehydrogenase (octanoyl-CoA) | FAD + Octanoyl-CoA (n-C8:0CoA) <-> FADH2 + Trans-Oct-2-enoyl-CoA | cytosol | 1.3.3.6, 1.3.8.7, 1.3.8.8, 1.3.99.-, 1.3.99.3 | ECOR55_cds_3525 | -
ECOAH3: 3-hydroxyacyl-CoA dehydratase (3-hydroxyoctanoyl-CoA) | (S)-3-Hydroxyoctanoyl-CoA <-> H2O + Trans-Oct-2-enoyl-CoA | cytosol | 4.2.1.17, 4.2.1.74 | ECOR55_cds_0217 or ECOR55_cds_2569 or ECOR55_cds_3658 | -
HACD4: 3-hydroxyacyl-CoA dehydrogenase (3-oxodecanoyl-CoA) | 3-Oxodecanoyl-CoA + H+ + NADH <-> (S)-3-Hydroxydecanoyl-CoA + NAD+ | cytosol | 1.1.1.211, 1.1.1.35 | ECOR55_cds_0217 or ECOR55_cds_3658 or ECOR55_cds_3977 | -
ECOAH4: 3-hydroxyacyl-CoA dehydratase (3-hydroxydecanoyl-CoA) | (S)-3-Hydroxydecanoyl-CoA <-> Trans-Dec-2-enoyl-CoA + H2O | cytosol | 4.2.1.17, 4.2.1.74 | ECOR55_cds_0217 or ECOR55_cds_2569 or ECOR55_cds_3658 | -
ACOAD4f: Acyl-CoA dehydrogenase (decanoyl-CoA) | Decanoyl-CoA (n-C10:0CoA) + FAD <-> Trans-Dec-2-enoyl-CoA + FADH2 | cytosol | 1.3.99.3 | ECOR55_cds_3525 | -
HACD4i: 3-hydroxyacyl-CoA dehydrogenase (3-oxodecanoyl-CoA) | (S)-3-Hydroxydecanoyl-CoA + NAD+ -> 3-Oxodecanoyl-CoA + H+ + NADH | cytosol | 1.1.1.211, 1.1.1.35 | ECOR55_cds_0217 or ECOR55_cds_3658 | -
ACOAD2f: Acyl-CoA dehydrogenase (hexanoyl-CoA) | FAD + Hexanoyl-CoA (n-C6:0CoA) <-> FADH2 + Trans-Hex-2-enoyl-CoA | cytosol | 1.3.99.3 | ECOR55_cds_3525 | -
ECOAH2: 3-hydroxyacyl-CoA dehydratase (3-hydroxyhexanoyl-CoA) | (S)-3-Hydroxyhexanoyl-CoA <-> H2O + Trans-Hex-2-enoyl-CoA | cytosol | 4.2.1.17, 4.2.1.74 | ECOR55_cds_0217 or ECOR55_cds_2569 or ECOR55_cds_3658 | -
HACD3: 3-hydroxyacyl-CoA dehydrogenase (3-oxooctanoyl-CoA) | 3-Oxooctanoyl-CoA + H+ + NADH <-> (S)-3-Hydroxyoctanoyl-CoA + NAD+ | cytosol | 1.1.1.211, 1.1.1.35 | ECOR55_cds_0217 or ECOR55_cds_3658 or ECOR55_cds_3977 | -
HACD3i: 3-hydroxyacyl-CoA dehydrogenase (3-oxooctanoyl-CoA) | (S)-3-Hydroxyoctanoyl-CoA + NAD+ -> 3-Oxooctanoyl-CoA + H+ + NADH | cytosol | 1.1.1.211, 1.1.1.35 | ECOR55_cds_0217 or ECOR55_cds_3658 | -
ACOAD1f: Acyl-CoA dehydrogenase (butanoyl-CoA) | Butanoyl-CoA + FAD -> Crotonoyl-CoA + FADH2 | cytosol | 1.3.3.6, 1.3.8.1, 1.3.8.7, 1.3.99.-, 1.3.99.3 | ECOR55_cds_3525 | -
HACD2: 3-hydroxyacyl-CoA dehydrogenase (3-oxohexanoyl-CoA) | 3-Oxohexanoyl-CoA + H+ + NADH <-> (S)-3-Hydroxyhexanoyl-CoA + NAD+ | cytosol | 1.1.1.211, 1.1.1.35 | ECOR55_cds_0217 or ECOR55_cds_3658 or ECOR55_cds_3977 | -
HACD2i: 3-hydroxyacyl-CoA dehydrogenase (3-oxohexanoyl-CoA) | (S)-3-Hydroxyhexanoyl-CoA + NAD+ -> 3-Oxohexanoyl-CoA + H+ + NADH | cytosol | 1.1.1.211, 1.1.1.35 | ECOR55_cds_0217 or ECOR55_cds_3658 | -
HACD1i: 3-hydroxyacyl-CoA dehydrogenase (acetoacetyl-CoA) | (S)-3-Hydroxybutanoyl-CoA + NAD+ -> Acetoacetyl-CoA + H+ + NADH | cytosol | 1.1.1.35 | ECOR55_cds_0217 or ECOR55_cds_3658 or ECOR55_cds_3977 | -
KAT1: 3-ketoacyl-CoA thiolase | Acetoacetyl-CoA + CoA -> 2 Acetyl-CoA | cytosol | 2.3.1.9 | ECOR55_cds_0216 or ECOR55_cds_3659 | -
HACD8: 3-hydroxyacyl-CoA dehydrogenase (3-oxooctadecanoyl-CoA), peroxisomal | 3-Oxooctadecanoyl-CoA + H+ + NADH <-> (S)-3-Hydroxyoctadecanoyl-CoA + NAD+ | cytosol | 1.1.1.35 | ECOR55_cds_0217 or ECOR55_cds_3658 or ECOR55_cds_3977 | -
HACD8i: 3-hydroxyacyl-CoA dehydrogenase (3-oxooctadecanoyl-CoA) | (S)-3-Hydroxyoctadecanoyl-CoA + NAD+ -> 3-Oxooctadecanoyl-CoA + H+ + NADH | cytosol | 1.1.1.35 | ECOR55_cds_0217 or ECOR55_cds_3658 | -

Genes: ECOR55_cds_0216, ECOR55_cds_3659, ECOR55_cds_0328, ECOR55_cds_1280, ECOR55_cds_3964, ECOR55_cds_0241, ECOR55_cds_1279, ECOR55_cds_3525, ECOR55_cds_2165, ECOR55_cds_2169, ECOR55_cds_3979, ECOR55_cds_0197, ECOR55_cds_2569, ECOR55_cds_3658, ECOR55_cds_0217, ECOR55_cds_3977, ECOR55_cds_0996, ECOR55_cds_3980, ECOR55_cds_0853, ECOR55_cds_0855